One subsystem of iCS1224 (CarolinSchulte/Rlv3481-lifestyles), a genome-scale metabolic model of an organism or community that the file does not name: 4 reactions and 4 genes.
The model file names no subsystems; reactions are grouped by the subsystem or pathway that their identifiers have in BiGG, VMH, KEGG or MetaCyc, so a group may be only a fragment of its pathway.

reaction | equation | compartment | EC | gene rule | PMID
malonate-semialdehyde-lyase | DKHP → Glycerone-phosphate + 3-Oxopropanoate | cytosol_0 | 4.1.2.29 | RL_RS07765 | -
2,4,6/3,5-Pentahydroxycyclohexanone hydro-lyase | 2-Inosose → H2O + DKDI | cytosol_0 | 4.2.1.44 | RL_RS07755 | -
3D-(3,5/4)-trihydroxycyclohexane-1,2-dione acylhydrolase | H2O + DKDI → H+ + 5-Deoxy glucuronic acid | cytosol_0 | 3.7.1.22 | RL_RS07760 | -
5-deoxy-glucuranate isomerase | 5-Deoxy glucuronic acid ⇌ DKH | cytosol_0 | 5.3.1.30 | RL_RS07750 | -

Subsystem: Inositol phosphate metabolism